1520820.0 (lanl/friendlyNets): Valine, leucine and isoleucine degradation
Organism: Lachnospiraceae bacterium XBD2001
5 reactions and 3 genes.
The model file names no subsystems; reactions are grouped by the subsystem or pathway that their identifiers have in BiGG, VMH, KEGG or MetaCyc, so a group may be only a fragment of its pathway.

reaction | equation | compartment | EC | gene rule | PMID
rxn01355_c0: Propanoyl-CoA:carbon-dioxide ligase (ADP-forming) | Propionyl-CoA + ATP + H2CO3 -> D-methylmalonyl-CoA + ADP + Phosphate + H+ | cytosol | 6.4.1.3 | SFT39341.1 | -
rxn01575_c0: L-Isoleucine:2-oxoglutarate aminotransferase | L-Isoleucine + 2-Oxoglutarate <-> 3MOP + L-Glutamate | cytosol | 2.6.1.42 | SFT34267.1 | -
rxn00903_c0: L-Valine:2-oxoglutarate aminotransferase | L-Valine + 2-Oxoglutarate <-> L-Glutamate + 3-Methyl-2-oxobutanoate | cytosol | 2.6.1.42, 2.6.1.6 | SFT34267.1 | -
rxn00806_c0: L-Leucine:2-oxoglutarate aminotransferase | 2-Oxoglutarate + L-Leucine <-> 4MOP + L-Glutamate | cytosol | 2.6.1.42, 2.6.1.6, 2.6.1.67 | SFT34267.1 | -
rxn00676_c0: acetyl-CoA:propanoyl-CoA 2-C-acetyltransferase | Acetyl-CoA + Propionyl-CoA <-> 2-Methylacetoacetyl-CoA + CoA | cytosol | 2.3.1.16, 2.3.1.9 | SFT64484.1 | -

Genes: SFT39341.1, SFT34267.1, SFT64484.1